blankName (saracardoso/Metabolic_Models): Histidine metabolism
Organism: Homo sapiens
15 reactions and 45 genes.

1. MAR04658, EC 2.1.2.5
   5-formiminotetrahydrofolate + glutamate → H+ + N-formimino-L-glutamate + THF  (cytosol)
   Genes: FTCD
   Evidence: PMID 10773664, 13672973, 14697341, 15272307, 7050870, 9677387 Closed in the default model.

2. Formation of homocarnosine (MAR04606), EC 6.3.2.11
   4-aminobutyrate + ATP + histidine → AMP + H+ + homocarnosine + PPi  (cytosol)
   Genes: CARNS1
   Evidence: PMID 448355, 487087

3. Hydrolysis of homocarnosine (MAR04607), EC 3.4.13.18, 3.4.13.20
   H2O + homocarnosine → 4-aminobutyrate + histidine  (cytosol)
   Genes: CNDP2 or CNDP1
   Evidence: PMID 2334521, 4026801

4. MAR04428, EC 4.1.1.22, 4.1.1.28
   H+ + histidine → CO2 + histamine  (cytosol)
   Genes: DDC or HDC
   Evidence: PMID 11513473, 6778871 Closed in the default model.

5. MAR04429, EC 2.1.1.8
   histamine + SAM → H+ + N-methylhistamine + SAH  (cytosol)
   Genes: HNMT

6. MAR04430, EC 1.4.3.4
   H2O + N-methylhistamine + O2 → H+ + H2O2 + methylimidazole-acetaldehyde + NH3  (cytosol)
   Genes: AOC1 or MAOB or AOC3 or AOC2 or MAOA

7. MAR04431, EC 1.2.1.5
   H2O + methylimidazole-acetaldehyde + NAD+ → 2 H+ + methylimidazoleacetic acid + NADH  (cytosol)
   Genes: ALDH3B1 or ALDH3A1 or ALDH3B2 or ALDH1A3

8. MAR08783, EC 1.4.3.6, 1.4.3.21, 1.4.3.22
   H2O + histamine + O2 → H+ + H2O2 + imidazole-4-acetaldehyde + NH3  (cytosol)
   Genes: AOC1 or AOC3 or AOC2

9. MAR08784, EC 1.2.1.3
   H2O + imidazole-4-acetaldehyde + NAD+ → 2 H+ + imidazole-4-acetate + NADH  (cytosol)
   Genes: ALDH3A2 or ALDH2 or ALDH1B1 or ALDH9A1 or ALDH7A1

10. MAR04437, EC 4.3.1.3
   histidine → H+ + NH3 + urocanate  (cytosol)
   Genes: HAL
   Evidence: PMID 9432011

11. MAR04712, EC 4.2.1.49
   H2O + urocanate → 4-imidazolone-5-propanoate  (cytosol)
   Genes: UROC1
   Evidence: PMID 14702039 Closed in the default model.

12. MAR04660, EC 3.5.2.7
   4-imidazolone-5-propanoate + H2O → H+ + N-formimino-L-glutamate  (cytosol)
   Genes: AMDHD1
   Evidence: PMID 13739526, 13914653 Closed in the default model.

13. Formation of Methyl-Histidine (MAR09939), EC 2.1.1.-
   histidine + SAM ⇌ H+ + SAH + 3-Methylhistidine  (cytosol)
   Evidence: PMID 21962087

14. MAR05338, EC 2.3.1.199
   acetyl-CoA + S-[2-carboxy-1-(1H-imidazol-4-yl)ethyl]-L-cysteine → CoA + H+ + N-acetyl-S-[2-carboxy-1-(1H-imidazol-4-yl)ethyl]-L-cysteine  (cytosol)
   Genes: ELOVL5 or ELOVL1 or ELOVL4 or ELOVL3 or ELOVL7 or ELOVL6 or ELOVL2
   Evidence: PMID 8898873, 11669511 Closed in the default model.

15. MAR05339, EC 3.5.1.-
   H2O + N-acetyl-S-[2-carboxy-1-(1H-imidazol-4-yl)ethyl]-L-cysteine → acetate + S-[2-carboxy-1-(1H-imidazol-4-yl)ethyl]-L-cysteine  (cytosol)
   Genes: SIRT2 or SIRT6 or ACER3 or SIRT1 or SIRT5 or OARD1 or ACY3 or MACROD1 or NAAA or SIRT3 or NTAQ1 or NTAN1 or MACROD2 or SIRT7
   Evidence: PMID 11669511, 8898873 Closed in the default model.